One subsystem of AGORA2 Escherichia coli MS 78 1, a genome-scale metabolic model of Escherichia coli MS 78 1, version 2.01: 29 reactions and 49 genes.

1. 2-dehydro-3-deoxy-D-pentonate aldolase
   2-Dehydro-3-deoxy-L-pentonate <-> glycolaldehyde + Pyruvate  (cytosol)
   Genes: WP_001198697.1

2. 2-Dehydro-3-deoxy-D-fuconate glycolaldehyde
   2-Dehydro-3-deoxy-D-fuconate <-> (R)-lactaldehyde + Pyruvate  (cytosol)
   Genes: WP_001198697.1

3. lacaldehyde reductase (R-propane-1,2-diol forming), EC 1.1.1.77
   proton + (R)-lactaldehyde + Nicotinamide adenine dinucleotide - reduced <-> (R)-propane-1,2-diol + Nicotinamide adenine dinucleotide  (cytosol)
   Genes: HMPREF9535_RS18605 or WP_000013588.1

4. arabinose-5-phosphate isomerase, EC 5.3.1.13
   D-ribulose 5-phosphate(2-) <-> D-Arabinose 5-phosphate  (cytosol)
   Genes: (HMPREF9535_RS14480 or HMPREF9535_RS16235) or HMPREF9535_RS17035

5. ATP:D-arabinose 5-phosphotransferase
   D-Arabinose + ATP <-> ADP + D-Arabinose 5-phosphate + proton  (cytosol)
   Genes: HMPREF9535_RS0122250

6. altronate hydrolase, EC 4.2.1.7
   D-Altronate -> 2-Dehydro-3-deoxy-D-gluconate + Water  (cytosol)
   Genes: HMPREF9535_RS19385

7. 2-dehydro-3-deoxygluconokinase, EC 2.7.1.178, 2.7.1.45
   2-Dehydro-3-deoxy-D-gluconate + ATP -> 2-Dehydro-3-deoxy-D-gluconate 6-phosphate + ADP + proton  (cytosol)
   Genes: HMPREF9535_RS15020

8. 2-deoxy-D-gluconate 3-dehydrogenase
   2-Dehydro-3-deoxy-D-gluconate + Nicotinamide adenine dinucleotide <-> 2,5-Diketo-3-deoxy-D-gluconate + proton + Nicotinamide adenine dinucleotide - reduced  (cytosol)
   Genes: HMPREF9535_RS17040 or WP_000603508.1

9. L-arabinose isomerase, EC 5.3.1.4
   L-arabinose <-> L-Ribulose  (cytosol)
   Genes: (WP_000151734.1 or HMPREF9535_RS02545) or (HMPREF9535_RS17525 or HMPREF9535_RS04795 or WP_001170664.1 or HMPREF9535_RS03250)

10. 2-deoxy-D-gluconate 3-dehydrogenase
   2-Deoxy-D-gluconate + Nicotinamide adenine dinucleotide <-> 3-Dehydro-2-deoxy-D-gluconate + proton + Nicotinamide adenine dinucleotide - reduced  (cytosol)
   Genes: HMPREF9535_RS17040 or WP_000603508.1

11. D ribose aldose ketose isomerase
   D-ribose <-> D-ribulose  (cytosol)
   Genes: HMPREF9535_RS13685

12. L-Galactono-1,4-lactone:oxygen 3-oxidoreductase
   L-Galactono-1,4-lactone + O2 <-> L-ascorbate + Hydrogen peroxide + proton  (cytosol)
   Genes: WP_000853970.1

13. D-Galactono-1,4-lactone hydroxyacylhydrolase
   gamma-D-Galactonolactone + Water <-> D-Galactonate + proton  (cytosol)
   Genes: WP_000635545.1

14. ATP:D-galacturonate 1-phosphotransferase
   ATP + D-Galacturonate <-> ADP + D-Galacturonate 1-phosphate  (cytosol)
   Genes: WP_001295424.1

15. glucuronate isomerase (D-glucuronate), EC 5.3.1.12
   D-glucuronate <-> D-Fructuronate  (cytosol)
   Genes: HMPREF9535_RS19390 or WP_000187441.1

16. Mannonate oxidoreductase, EC 1.1.1.57
   D-Mannonate + Nicotinamide adenine dinucleotide <-> D-Fructuronate + proton + Nicotinamide adenine dinucleotide - reduced  (cytosol)
   Genes: (HMPREF9535_RS20720 or WP_000848214.1 or HMPREF9535_RS15770 or WP_000527752.1) or WP_000208194.1

17. glucuronate isomerase (D-galacturonate), EC 5.3.1.12
   D-Galacturonate <-> D-Tagaturonate  (cytosol)
   Genes: HMPREF9535_RS19390 or WP_000187441.1

18. tagaturonate reductase, EC 1.1.1.58
   D-Altronate + Nicotinamide adenine dinucleotide <-> proton + Nicotinamide adenine dinucleotide - reduced + D-Tagaturonate  (cytosol)
   Genes: HMPREF9535_RS15640 or WP_000854624.1

19. 3-keto-L-gulonate 6-phosphate decarboxylase, EC 4.1.1.85
   3-keto-L-gulonate-6-phosphate + proton -> Carbon dioxide + L-Xylulose 5-phosphate  (cytosol)
   Genes: HMPREF9535_RS17810

20. L-ribulose-5-phosphate 3-epimerase, EC 5.1.3.22, 5.-.-.-
   L-Ribulose 5-phosphate <-> L-Xylulose 5-phosphate  (cytosol)
   Genes: 749532.3.3930_38.peg

21. D-mannonate hydrolyase, EC 4.2.1.8
   D-Mannonate -> 2-Dehydro-3-deoxy-D-gluconate + Water  (cytosol)
   Genes: WP_000438591.1 or HMPREF9535_RS20725

22. ATP:D-ribulose-5-phosphate 1-phosphotransferase, EC 2.7.1.19
   ATP + D-ribulose 5-phosphate(2-) <-> ADP + proton + D-Ribulose 1,5-bisphosphate  (cytosol)
   Genes: WP_001274680.1 or HMPREF9535_RS02185

23. L-ribulose-phosphate 4-epimerase, EC 5.1.3.4
   L-Ribulose 5-phosphate <-> D-xylulose 5-phosphate(2-)  (cytosol)
   Genes: WP_000893117.1 or WP_000888642.1 or HMPREF9535_RS02540 or WP_001170846.1

24. Rhamnulokinase, EC 2.7.1.5
   ATP + L-xylulose <-> ADP + proton + L-Xylulose 1-phosphate  (cytosol)
   Genes: WP_000144052.1 or HMPREF9535_RS09045

25. UDP-glucose 4,6-hydro-lyase (UDP-4-dehydro-6-deoxy-D-glucose-forming)
   UDPglucose <-> Water + UDP-4-dehydro-6-deoxy-D-glucose  (cytosol)
   Genes: WP_000438591.1 or HMPREF9535_RS20725

26. UDPglucoseNAD+ oxidoreductase, EC 1.1.1.22
   Water + 2 Nicotinamide adenine dinucleotide + UDPglucose <-> 3 proton + 2 Nicotinamide adenine dinucleotide - reduced + UDP-D-glucuronate  (cytosol)
   Genes: WP_000704851.1 or HMPREF9535_RS04615

27. xylose isomerase, EC 5.3.1.5
   aldehydo-D-xylose <-> D-xylulose  (cytosol)
   Genes: (HMPREF9535_RS08685 or WP_001149581.1) or (HMPREF9535_RS00905 or WP_000790009.1)

28. 3-Dehydro-L-gulonate:NAD+ 2-oxidoreductase, EC 1.1.1.130
   3-dehydro-L-gulonate + Nicotinamide adenine dinucleotide phosphate <-> (4R,5S)-4,5,6-trihydroxy-2,3-dioxohexanoate + proton + Nicotinamide adenine dinucleotide phosphate - reduced  (cytosol)
   Genes: HMPREF9535_RS08635 or HMPREF9535_RS08635

29. 2,3 dioxo-L-gulonate reductase, EC 1.1.1.-
   (4R,5S)-4,5,6-trihydroxy-2,3-dioxohexanoate + proton + Nicotinamide adenine dinucleotide - reduced -> 3-dehydro-L-gulonate + Nicotinamide adenine dinucleotide  (cytosol)
   Genes: HMPREF9535_RS08635 or HMPREF9535_RS08635

Subsystem: Pentose and glucuronate interconversions